Reactions with no subsystem in Streptococcus sp. 1643
Subsystem of 2576376.3 (emmamglass/PATHGENN), a genome-scale metabolic model of Streptococcus sp. 1643. It holds 84 reactions and 88 genes.
The model names genes by KEGG entries, such as asoc:CB4_03438. These are probably homologs, not this organism's own genes.

1. Pled, EC 2.7.7.65
   2 GTP ⇌ 2 PPi + cdiGMP + 2 H+  (cytosol)
   Genes: asoc:CB4_03438 or tjr:TherJR_1765 or mev:Metev_1159 or nam:NAMH_1049 or sphn:BV902_20090 or mac:MA_2445 or afl:Aflv_1936 or pek:FFJ24_001360 or csq:CSCA_1240

2. UDP-glucose:ditrans,octacis-undecaprenyl-phosphate glucose phosphotransferase, EC 2.7.8.31
   (2Z,6Z,10Z,14Z,18Z,22Z,26Z,30Z,34E,38E)-3,7,11,15,19,23,27,31,35,39,43-undecamethyltetratetraconta-2,6,10,14,18,22,26,30,34,38,42-undecaen-1-yl phosphate + UDP-glucose ⇌ alpha-D-Glucopyranosyl-diphospho-ditrans,octacis-undecaprenol + UMP  (cytosol)
   Genes: pbor:BSF38_00473 or bbt:BBta_1068

3. 6-Phospho-Beta-D-Glucosyl-(1->4)-D-Glucose 6-Phosphoglucohydrolase, EC 3.2.1.86
   cellobiose 6-phoshate + H2O ⇌ beta-D-Glucose + beta-D-Glucose 6-phosphate  (cytosol)
   Genes: scp:HMPREF0833_10339 or stv:V470_08735

4. glutathione-disulfide reductase, EC 1.8.1.7
   NADH + H+ + Oxidized glutathione ⇌ NAD + 2 GSH  (cytosol)
   Genes: strn:SNAG_0831 or llm:llmg_2331

5. 3'(2'),5'-BISPHOSPHATE-NUCLEOTIDASE-RXN, EC 3.1.3.7
   Adenosine 3-5-bisphosphate + H2O → Phosphate + AMP  (cytosol)
   Genes: pdh:B9T62_09705 or roc:HF520_08895 or dat:HRM2_10850 or sor:SOR_1280

6. Purine-Nucleoside:Phosphate Ribosyltransferase, EC 2.4.2.1
   Purine + Ribose 1-phosphate → Nebularine + Phosphate  (cytosol)
   Genes: strn:SNAG_1187 or sor:SOR_1184 or ssa:SSA_2046

7. CTP:tRNA cytidylyltransferase, EC 2.7.7.72
   CTP + tRNA with a 3' cytidine ⇌ tRNA with a 3' CC + PPi + H+  (cytosol)
   Genes: strn:SNAG_0602 or bbev:BBEV_1179 or cni:Calni_0967

8. ATP:tRNA adenylyltransferase, EC 2.7.7.72
   tRNA with a 3' CC + ATP ⇌ tRNA with a 3' CCA end + PPi + H+  (cytosol)
   Genes: strn:SNAG_0602 or bbev:BBEV_1179 or cni:Calni_0967

9. Dihydrolipoamide Dehydrogenase, EC 1.8.1.4
   Dihydrolipoamide + NAD ⇌ Lipoamide + NADH + H+  (cytosol)
   Genes: sor:SOR_0990

10. PYRUVATEDECARB-RXN, EC 1.2.4.1
   Pyruvate + H+ + Lipoamide → S-Acetyldihydrolipoamide + CO2  (cytosol)
   Genes: sor:SOR_0987 or sgo:SGO_1132

11. 3-Methyl-2-Oxobutanoate:Lipoamide Oxidoreductase(Decarboxylating And Acceptor-2-Methylpropanoylating), EC 1.2.4.4
   H+ + 3-Methyl-2-oxobutanoate + Lipoamide → S-(2-Methylpropionyl)-dihydrolipoamide + CO2  (cytosol)
   Genes: ara:Arad_3395

12. 2-oxoisovalerate dehydrogenase, putative / 3-methyl-2-oxobutanoate dehydrogenase, putative / branched-chain alpha-keto acid dehydrogenase E1 alpha subunit, putative, EC 1.2.4.4
   2-Oxo-3-methylvalerate + H+ + Lipoamide ⇌ S-(2-Methylbutanoyl)-dihydrolipoamide + CO2  (cytosol)
   Genes: ara:Arad_3395

13. precorrin-6Y C5,15-methyltransferase (decarboxylating), EC 2.1.1.132
   Cobalt-precorrin 6B + 2 S-Adenosyl-L-methionine ⇌ Cobalt-precorrin 8 + CO2 + 2 S-Adenosyl-homocysteine + H+  (cytosol)
   Genes: metb:AW729_06750 or mif:Metin_0155

14. Monocarboxylic acid amide amidohydrolase, EC 3.5.1.4
   Monocarboxylic acid amide + H2O ⇌ Carboxylic acid + NH3  (cytosol)
   Genes: fbt:D770_25305 or lagg:B0E33_10030 or vei:Veis_0353

15. ATP:N-acetyl-D-glucosamine 1-phosphotransferase, EC 2.7.1.162
   N-Acetyl-beta-D-glucosamine + ATP ⇌ 2-acetamido-2-deoxy-1-O-phosphonato-alpha-D-glucopyranose + ADP + H+  (cytosol)
   Genes: sgn:SGRA_0649 or cgrn:4412665_01849

16. Acylphosphatase, EC 3.6.1.7
   1,3-Bisphospho-D-glycerate + H2O → Phosphate + H+ + 3-Phosphoglycerate  (cytosol)
   Genes: strn:SNAG_0321

17. 4-(phosphonooxy)threonine:NAD oxidoreductase, EC 1.1.1.262
   NAD + 4-(Phosphonooxy)-threonine → NADH + CO2 + 3-Amino-2-oxopropyl phosphate  (cytosol)
   Genes: rhj:HZY79_12550

18. N-Acetylmuramoyl-Ala amidohydrolase, EC 3.5.1.28
   N-Acetylmuramoyl-Ala + H2O ⇌ N-Acetyl-D-muramoate + L-Alanine  (cytosol)
   Genes: std:SPPN_09835 or thl:TEH_17920 or cbut:ATN24_10650 or aur:HMPREF9243_1865 or aoe:Clos_2439 or dpm:FNV33_04275 or ssuy:YB51_3435 or bcy:Bcer98_3449 or stc:str2006

19. Protein biosynthesis
   0.05 L-Histidine + 0.5 L-Alanine + 0.25 L-Arginine + 0.5 L-Asparagine + 0.5 L-Aspartate + 0.05 L-Cysteine + 0.25 L-Glutamine + 0.5 L-Glutamate + 0.5 Glycine + 0.5 L-Isoleucine + 0.5 L-Leucine + 0.5 L-Lysine + 0.25 L-Methionine + 0.5 L-Phenylalanine + 0.25 L-Proline + 0.5 L-Serine + 0.5 L-Threonine + 0.05 L-Tryptophan + 0.25 L-Tyrosine + 0.5 L-Valine + H2O + 20 ATP → Protein biosynthesis + 20 ADP + 20 Phosphate  (cytosol)

20. Biomass Reaction
   0.4 Protein biosynthesis + 0.15 RNA transcription + 0.05 DNA replication + 0.05 Lipid + 0.2 Cell Wall polymer + 0.2 Cofactor Pool + 20 H2O + 20 ATP → Biomass + 20 ADP + 20 Phosphate  (cytosol)

21. ATP:adenylylsulfate 3'-phosphotransferase, EC 2.7.1.25
   Adenylylselenate + ATP ⇌ 3'-Phosphoadenylylselenate + ADP + H+  (cytosol)
   Genes: rpe:RPE_1761 or gur:Gura_3828 or bob:GN304_01215 or cfm:BJL90_12025 or bvl:BF3285c1_0489 or fer:FNB15_04195

22. Reduced-Riboflavin:Nad+ Oxidoreductase, EC 1.5.1.30, 1.5.1.41
   Riboflavin + NADH + 2 H+ ⇌ Reduced riboflavin + NAD  (cytosol)
   Genes: lga:LGAS_1750 or lpw:LpgJCM5343_16820 or ldb:Ldb2060

23. Fadh2:Nad+ Oxidoreductase, EC 1.5.1.37
   FAD + NADH + H+ ⇌ FADH2 + NAD  (cytosol)
   Genes: lga:LGAS_1750 or lpw:LpgJCM5343_16820 or ldb:Ldb2060

24. O3-Acetyl-L-serine acetate-lyase (adding hydrogen sulfide), EC 2.5.1.47, 2.5.1.49
   O-Acetyl-L-serine + H2S2O3 + trdrd ⇌ Acetate + H+ + Sulfite + L-Cysteine + trdox  (cytosol)
   Genes: aqt:FN924_14105 or stv:V470_03900 or stv:V470_09685

25. Hydrogen Sulfide Nadp Oxidoreductase
   3 H2O + NADP + H2S ⇌ NADPH + 5 H+ + Sulfite  (cytosol)
   Genes: papi:SG18_22490 or rpc:RPC_0660

26. O-Succinylhomoserine (Thiol)-Lyase, EC 2.5.1.48
   L-Cysteine + O-Succinyl-L-homoserine → Cystathionine + Succinate + H+  (cytosol)
   Genes: stv:V470_03010

27. thiazole synthesis from xylulose
   1-Deoxy-D-xylulose + L-Tyrosine + L-Cysteine → H2O + CO2 + NH3 + Pyruvate + 2 H+ + 4-Methyl-5--2-hydroxyethyl-thiazole + 4-Hydroxy-benzylalcohol  (cytosol)

28. (S)-2-Acetolactate pyruvate-lyase (carboxylating), EC 2.2.1.6
   Pyruvate + 2-Hydroxyethyl-ThPP ⇌ TPP + (2S)-2-hydroxy-2-methyl-3-oxobutanoate  (cytosol)
   Genes: sor:SOR_1679 or sor:SOR_1680

29. (S)-2-Aceto-2-hydroxybutanoate pyruvate-lyase (carboxylating), EC 2.2.1.6
   2-Oxobutyrate + 2-Hydroxyethyl-ThPP ⇌ TPP + 2-Aceto-2-hydroxybutanoate  (cytosol)
   Genes: sor:SOR_1679 or sor:SOR_1680

30. 2-Acetolactate pyruvate-lyase (carboxylating), EC 2.2.1.6
   Pyruvate + 2-Hydroxyethyl-ThPP ⇌ TPP + ALCTT  (cytosol)
   Genes: sor:SOR_1679 or sor:SOR_1680

31. Hypothetical enzyme
   H2O + Pyruvate + H+ + Glyceraldehyde3-phosphate → Phosphate + CO2 + 1-Deoxy-D-xylulose  (cytosol)

32. 4-hydroxy-benzyl-alcohol dehydrogenase
   4-Hydroxy-benzylalcohol + NAD → NADH + H+ + p-Hydroxybenzaldehyde  (cytosol)

33. rxn03282, EC 1.1.1.1
   5beta-Cholestane-3alpha,7alpha,26-triol + NAD ⇌ 3alpha,7alpha-Dihydroxy-5beta-cholestan-26-al + NADH + H+  (cytosol)
   Genes: ene:ENT_01630

34. dTDPglucose 4-epimerase, EC 5.1.3.2
   dTDPglucose ⇌ dTDP-galactose  (cytosol)
   Genes: sor:SOR_0606

35. Atp:L-Selenomethione S-Adenosyltransferase, EC 2.5.1.6
   H2O + ATP + Selenomethionine ⇌ Se-Adenosylselenomethionine + Phosphate + PPi + H+  (cytosol)
   Genes: spei:EHW89_05725 or stv:V470_06600

36. Os03g0599800 protein, EC 5.4.99.30
   UDP-L-arabinofuranose ⇌ UDP-L-arabinose  (cytosol)
   Genes: stv:V470_08065

37. Udp-Glucose:1,2-Diacyl-3-O-(Alpha-D-Glucopyranosyl)-Sn-Glycerol (1->2) Glucosyltransferase, EC 2.4.1.208
   1,2-Diacyl-3-O-(alpha-D-glucopyranosyl)-sn-glycerol + UDP-glucose ⇌ Glcalpha1->2Glcalpha1->3acyl2Gro + UDP  (cytosol)
   Genes: efu:HMPREF0351_10963

38. tRNA-guanine:queuine tRNA-ribosyltransferase, EC 2.4.2.29
   Base Q + tRNA guanine ⇌ tRNA queuine + Guanine  (cytosol)
   Genes: spv:SPH_2213 or psf:PSE_3210

39. Cyanoglycoside glucohydrolase, EC 3.2.1.21
   Cyanoglycoside + H2O ⇌ Cyanohydrin + D-Glucose  (cytosol)
   Genes: now:GBF35_11770 or noa:BKM31_32915

40. B-Galactosidase, EC 3.2.1.108, 3.2.1.23
   D-Glucose + Galactose → LACT + H2O  (cytosol)
   Genes: sgo:SGO_1486 or sor:SOR_0699 or alus:STSP2_02529 or stv:V470_03170

41. Alpha-Amylase, Amy3, Putative / 1,4-Alpha-D-Glucan Glucanohydrolase, Putative, EC 3.2.1.1
   Starch ⇌ Dextrin  (cytosol)
   Genes: stv:V470_03400

42. Acetaldehyde oxime hydro-lyase, EC 4.99.1.5
   Aldoxime ⇌ R-CN + H2O  (cytosol)
   Genes: noh:G5V57_16060

43. Fructokinase, EC 2.7.1.1, 2.7.1.4
   ATP + D-Fructose ⇌ ADP + H+ + D-fructose-6-phosphate  (cytosol)
   Genes: stv:V470_07495

44. NADH:(quinone-acceptor) oxidoreductase, EC 1.6.5.2
   Vitamin K + NADH + H+ ⇌ Reduced Vitamin K + NAD  (cytosol)
   Genes: stv:V470_04215

45. 2-dehydro-L-idonate:NADP+ 5-oxidoreductase, EC 1.1.1.274
   2-Dehydro-D-galactonate + NADP ⇌ 2,5-diketo-D-gluconate + NADPH + H+  (cytosol)
   Genes: sqz:FQU76_28670

46. [enzyme]-S-sulfanylcysteine:tRNA-uridine sulfurtransferase(ATP-hydrolysing), EC 2.8.1.4
   tRNA uridine + C15812 + ATP ⇌ tRNA containing s2U + C15811 + PPi + AMP  (cytosol)
   Genes: sor:SOR_1848

47. Glucose 6-Phosphate Dehydrogenase (G6P-A), EC 1.1.1.49
   NADP + 6-O-phosphonato-alpha-D-glucopyranose ⇌ NADPH + H+ + 6-phospho-D-glucono-1-5-lactone  (cytosol)
   Genes: sor:SOR_0913

48. Glycerol-3-Phosphate: Acyl-Coa Acyltransferase (16:0), EC 2.3.1.15
   Palmitoyl-CoA + H+ + Glycerol-3-phosphate → 1-hexadecanoyl-sn-glycerol 3-phosphate + CoA  (cytosol)

49. palmitoyl-1-acylglycerol-3-phosphate O-acyltransferase, EC 2.3.1.51
   Palmitoyl-CoA + 1-hexadecanoyl-sn-glycerol 3-phosphate → CoA + 1,2-dihexadecanoyl-sn-glycerol 3-phosphate  (cytosol)

50. Phosphatidate phosphatase (n-C16:0), EC 3.1.3.4
   1,2-dihexadecanoyl-sn-glycerol 3-phosphate + H2O → Phosphate + H+ + 1,2-Diacyl-sn-glycerol dihexadecanoyl  (cytosol)

51. palmitoyl-UDP-glucosyltransferase (monoglucosyl)
   1,2-Diacyl-sn-glycerol dihexadecanoyl + UDP-glucose → Monoglucosyl-1,2 dipalmitoylglycerol + UDP  (cytosol)

52. Lipid composition
   0.005 Phosphatidylglycerophosphate ditetradecanoyl + 0.005 Phosphatidylglycerophosphate dihexadecanoyl + 0.005 Diglucosyl-1,2 dipalmitoylglycerol + 0.005 Phosphatidylglycerol dioctadecanoyl + 0.005 Diglucosyl-1,2 dimyristoylglycerol + 0.005 Monoglucosyl-1,2 dipalmitoylglycerol + 0.005 Monoglucosyl-1,2 dimyristoylglycerol → Lipid  (cytosol)

53. palmitoyl-UDP-glucosyltransferase (diglucosyl)
   UDP-glucose + Monoglucosyl-1,2 dipalmitoylglycerol → UDP + Diglucosyl-1,2 dipalmitoylglycerol  (cytosol)

54. CDP-diacylglycerol synthetase (n-C16:0), EC 2.7.7.41
   CTP + 1,2-dihexadecanoyl-sn-glycerol 3-phosphate → PPi + H+ + CDP-1,2-dihexadecanoylglycerol  (cytosol)

55. Phosphatidylglycerol synthase (n-C16:0), EC 2.7.8.5
   CDP-1,2-dihexadecanoylglycerol + Glycerol-3-phosphate → CMP + Phosphatidylglycerophosphate dihexadecanoyl  (cytosol)

56. RXN-9771
   H2O + Iminoaspartate → NH3 + Oxaloacetate  (cytosol)

57. rxn44864_c
   L-Tyrosine → Phenol + Dehydroalanine  (cytosol)

58. Peptidoglycan synthesis
   Undecaprenyl-diphospho-N-acetylmuramoyl-(N-acetylglucosamine)-L-alanyl-gamma-D-glutamyl-L-lysyl-D-alanyl-D-alanine + Undecaprenyl-diphospho-N-acetylmuramoyl--N-acetylglucosamine-L-ala-D-glu-meso-2-6-diaminopimeloyl-D-ala-D-ala + 4 ATP + H2O → generic peptidoglycan (mass) + Bactoprenyl diphosphate + 0.5 D-Alanine + 4 ADP + 4 Phosphate  (cytosol)

59. Gram positive cell wall biosynthesis
   0.05 Teichoic acid + 1.5 generic peptidoglycan (mass) → Cell Wall polymer  (cytosol)

60. 5',5'''-P-1,P-4-tetraphosphate phosphorylase
   ADP + GTP + H+ → H2O + Phosphate + AppppA  (cytosol)

61. RNA transcription
   0.5 CTP + 0.5 UTP + 2 ATP + 0.5 GTP + H2O → RNA transcription + 2 ADP + 2 Phosphate + PPi  (cytosol)

62. CYSTATHIONASE-RXN
   H2O + (2R)-2-azaniumyl-4-{[(2R)-2-azaniumyl-2-carboxylatoethyl]sulfanyl}butanoate → L-Cysteine + L-Homoserine  (cytosol)

63. DNA replication
   dATP + 0.5 dCTP + TTP + 0.5 dGTP + 4 ATP + H2O → DNA replication + 4 ADP + 4 Phosphate + PPi  (cytosol)

64. Teichoic acid biosynthesis
   N-Acetyl-beta-D-mannosaminyl-1,4-N-acetyl-D- glucosaminyldiphosphoundecaprenol + CDPglycerol → Teichoic acid + CMP  (cytosol)

65. Cofactor Pool
   0.005 Mn2+ + 0.005 Mg + 0.005 Na+ + 0.005 Ca2+ + 0.005 BIOT + 0.005 PAN + 0.005 Pyridoxol + 0.005 Folate + 0.005 Nicotinamide + 0.005 ABEE + 0.005 Riboflavin + 0.005 Thiamin + 0.005 Co2+ + 0.005 Fe2+ + 0.005 K+ + 0.005 Cl- + 0.005 Acetyl-CoA + 0.0005 CoA + 0.0005 FAD + 0.005 NAD + 0.005 NADH + 0.005 NADP + 0.005 NADPH + 0.005 ATP + 0.005 ADP + 0.5 Phosphate + 0.005 PPi + 0.005 GTP + 0.005 GDP → Cofactor Pool  (cytosol)

66. Fatty Acid Biosynthesis (N-C18:0)
   16 NADPH + 15 H+ + Acetoacetyl-ACP + 7 Malonyl-acyl-carrierprotein- → 8 H2O + 16 NADP + 7 CO2 + 7 ACP + Octadecanoyl-ACP  (cytosol)

67. glycerol-3-phosphate acyltransferase (C18:0), EC 2.3.1.15
   Octadecanoyl-ACP + H+ + Glycerol-3-phosphate → 1-octadecanoyl-sn-glycerol 3-phosphate + ACP  (cytosol)

68. 1-octadecanoyl-sn-glycerol 3-phosphate O-acyltransferase (n-C18:0), EC 2.3.1.51
   1-octadecanoyl-sn-glycerol 3-phosphate + 2 H+ + Octadecanoyl-ACP → 1,2-dioctadecanoyl-sn-glycerol 3-phosphate + ACP  (cytosol)

69. CDP-diacylglycerol synthetase (n-C18:0), EC 2.7.7.41
   1,2-dioctadecanoyl-sn-glycerol 3-phosphate + CTP → CDP-1,2-dioctadecanoylglycerol + PPi + H+  (cytosol)

70. Phosphatidylglycerol synthase (n-C18:0), EC 2.7.8.5
   Glycerol-3-phosphate + CDP-1,2-dioctadecanoylglycerol → CMP + Phosphatidylglycerophosphate dioctadecanoyl  (cytosol)

71. phosphatidylglycerol phosphate phosphatase (n-C18:0), EC 3.1.3.27
   Phosphatidylglycerophosphate dioctadecanoyl + H2O → Phosphatidylglycerol dioctadecanoyl + Phosphate + H+  (cytosol)

72. 4-amino-2-methyl-5-phosphomethylpyrimidine synthetase
   H2O + NAD + AIR → NADH + 2 Formate + 3 H+ + 4-Amino-5-phosphomethyl-2-methylpyrimidine  (cytosol)

73. glycerol-3-phosphate acyltransferase (C14:0), EC 2.3.1.15
   Glycerol-3-phosphate + Myristoyl-ACP → ACP + 1-tetradecanoyl-sn-glycerol 3-phosphate  (cytosol)

74. 1-tetradecanoyl-sn-glycerol 3-phosphate O-acyltransferase (n-C14:0), EC 2.3.1.51
   1-tetradecanoyl-sn-glycerol 3-phosphate + H+ + Myristoyl-ACP → 1,2-ditetradecanoyl-sn-glycerol 3-phosphate + ACP  (cytosol)

75. CDP-diacylglycerol synthetase (n-C14:0), EC 2.7.7.41
   1,2-ditetradecanoyl-sn-glycerol 3-phosphate + CTP → CDP-1,2-ditetradecanoylglycerol + PPi + H+  (cytosol)

76. Phosphatidylglycerol synthase (n-C14:0), EC 2.7.8.5
   Glycerol-3-phosphate + CDP-1,2-ditetradecanoylglycerol → CMP + Phosphatidylglycerophosphate ditetradecanoyl  (cytosol)

77. Phosphatidate phosphatase (n-C14:0), EC 3.1.3.4
   H2O + 1,2-ditetradecanoyl-sn-glycerol 3-phosphate → Phosphate + H+ + 1,2-Diacyl-sn-glycerol ditetradecanoyl  (cytosol)

78. myristoyl-UDP-glucosyltransferase (monoglucosyl)
   1,2-Diacyl-sn-glycerol ditetradecanoyl + UDP-glucose → Monoglucosyl-1,2 dimyristoylglycerol + UDP  (cytosol)

79. myristoyl-UDP-glucosyltransferase (diglucosyl)
   UDP-glucose + Monoglucosyl-1,2 dimyristoylglycerol → Diglucosyl-1,2 dimyristoylglycerol + UDP  (cytosol)

80. diaminopimelate dehydrogenase
   NADPH + NH3 + 2 H+ + tetrahydrodipicolinate → NADP + meso-2,6-Diaminopimelate  (cytosol)

81. ALDEHYDE DEHYDROGENASE, EC 1.2.1.3, 1.2.1.5
   H2O + NAD + 6 H+ + alpha-Tolualdehyde → NADH + octanoate  (cytosol)

82. Hydrogen selenide:NADP+ oxidoreductase, EC 1.8.1.2
   3 H2O + 3 NADPH + Selenide → 3 NADP + 10 H+ + Selenite  (cytosol)

83. Acetyl-Coa Carboxylase (Biotin-Dependent), EC 6.4.1.2
   Carboxybiotin-carboxyl-carrier protein + Acetyl-CoA ⇌ Holo-[carboxylase] + Malonyl-CoA  (cytosol)
   Genes: sor:SOR_1598 or stv:V470_07820

84. biotin carboxylase, EC 6.3.4.14
   ATP + H2CO3 + Holo-[carboxylase] ⇌ ADP + Phosphate + H+ + Carboxybiotin-carboxyl-carrier protein  (cytosol)
   Genes: sor:SOR_1599

Genes: asoc:CB4_03438, tjr:TherJR_1765, mev:Metev_1159, nam:NAMH_1049, sphn:BV902_20090, mac:MA_2445, afl:Aflv_1936, pek:FFJ24_001360, csq:CSCA_1240, pbor:BSF38_00473, bbt:BBta_1068, scp:HMPREF0833_10339, stv:V470_08735, strn:SNAG_0831, llm:llmg_2331, pdh:B9T62_09705, roc:HF520_08895, dat:HRM2_10850, sor:SOR_1280, strn:SNAG_1187, sor:SOR_1184, ssa:SSA_2046, strn:SNAG_0602, bbev:BBEV_1179, cni:Calni_0967, sor:SOR_0990, metb:AW729_06750, mif:Metin_0155, fbt:D770_25305, lagg:B0E33_10030, vei:Veis_0353, sgn:SGRA_0649, cgrn:4412665_01849, sor:SOR_0987, sgo:SGO_1132, sgo:SGO_1486, sor:SOR_0699, alus:STSP2_02529, stv:V470_03170, strn:SNAG_0321, sor:SOR_1598, stv:V470_07820, rhj:HZY79_12550, std:SPPN_09835, thl:TEH_17920, cbut:ATN24_10650, aur:HMPREF9243_1865, aoe:Clos_2439, dpm:FNV33_04275, ssuy:YB51_3435, bcy:Bcer98_3449, stc:str2006, rpe:RPE_1761, gur:Gura_3828, bob:GN304_01215, cfm:BJL90_12025, bvl:BF3285c1_0489, fer:FNB15_04195, lga:LGAS_1750, lpw:LpgJCM5343_16820, ldb:Ldb2060, aqt:FN924_14105, stv:V470_03900, stv:V470_09685, ene:ENT_01630, papi:SG18_22490, rpc:RPC_0660, sor:SOR_0606, spei:EHW89_05725, stv:V470_06600, sor:SOR_1599, sor:SOR_1679, sor:SOR_1680, stv:V470_08065, efu:HMPREF0351_10963, spv:SPH_2213, psf:PSE_3210, now:GBF35_11770, noa:BKM31_32915, stv:V470_03400, noh:G5V57_16060, stv:V470_03010, ara:Arad_3395, stv:V470_07495, stv:V470_04215, sqz:FQU76_28670, sor:SOR_1848, sor:SOR_0913